bin_25_unicycler (gzampieri/coco_paper): Glycerophospholipid metabolism
Organism: an organism or community that the file does not name
75 reactions and 11 genes.
The model file names no subsystems; reactions are grouped by the subsystem or pathway that their identifiers have in BiGG, VMH, KEGG or MetaCyc, so a group may be only a fragment of its pathway.

reaction | equation | compartment | EC | gene rule | PMID
ACPPAT120: Acyl-(acyl carrier protein):phosphate acyltransferase (C12:0) | Dodecanoyl-ACP (n-C12:0ACP) + H+ + Phosphate → Acyl carrier protein + Dodecanoly-phosphate (n-C12:0) | cytosol | - | bin_25_unicycler__3_145 or bin_25_unicycler__3_150 | -
APH120: Acylphosphatase (C12:0) | Dodecanoly-phosphate (n-C12:0) + H2O → Dodecanoate (n-C12:0) + 2 H+ + Phosphate | cytosol | - | - | -
ACPPAT140: Acyl-(acyl carrier protein):phosphate acyltransferase (C14:0) | H+ + Myristoyl-ACP (n-C14:0ACP) + Phosphate → Acyl carrier protein + Tetradecanoyl-phosphate (n-C14:0) | cytosol | - | bin_25_unicycler__3_145 or bin_25_unicycler__3_150 | -
APH140: Acylphosphatase (C14:0) | H2O + Tetradecanoyl-phosphate (n-C14:0) → 2 H+ + Phosphate + Tetradecanoate (n-C14:0) | cytosol | - | - | -
ACPPAT141: Acyl-(acyl carrier protein):phosphate acyltransferase (C14:1) | H+ + Phosphate + Cis-tetradec-7-enoyl-[acyl-carrier protein] (n-C14:1) → Acyl carrier protein + Tetradecanoyl-phosphate (n-C14:1) | cytosol | - | bin_25_unicycler__3_145 or bin_25_unicycler__3_150 | -
APH141: Acylphosphatase (C14:1) | H2O + Tetradecanoyl-phosphate (n-C14:1) → 2 H+ + Phosphate + Tetradecenoate (n-C14:1) | cytosol | - | - | -
ACPPAT160: Acyl-(acyl carrier protein):phosphate acyltransferase (C16:0) | H+ + Palmitoyl-ACP (n-C16:0ACP) + Phosphate → Acyl carrier protein + Hexadecanoyl-phosphate (n-C16:0) | cytosol | - | bin_25_unicycler__3_145 or bin_25_unicycler__3_150 | -
APH160: Acylphosphatase (C16:0) | H2O + Hexadecanoyl-phosphate (n-C16:0) → 2 H+ + Hexadecanoate (n-C16:0) + Phosphate | cytosol | - | - | -
ACPPAT161: Acyl-(acyl carrier protein):phosphate acyltransferase (C16:1) | H+ + Cis-hexadec-9-enoyl-[acyl-carrier protein] (n-C16:1) + Phosphate → Acyl carrier protein + Hexadecanoyl-phosphate (n-C16:1) | cytosol | - | bin_25_unicycler__3_145 or bin_25_unicycler__3_150 | -
APH161: Acylphosphatase (C16:1) | H2O + Hexadecanoyl-phosphate (n-C16:1) → 2 H+ + Hexadecenoate (n-C16:1) + Phosphate | cytosol | - | - | -
ACPPAT180: Acyl-(acyl carrier protein):phosphate acyltransferase (C18:0) | H+ + Octadecanoyl-ACP (n-C18:0ACP) + Phosphate → Acyl carrier protein + Octadecanoyl-phosphate (n-C18:0) | cytosol | - | bin_25_unicycler__3_145 or bin_25_unicycler__3_150 | -
APH180: Acylphosphatase (C18:0) | H2O + Octadecanoyl-phosphate (n-C18:0) → 2 H+ + Octadecanoate (n-C18:0) + Phosphate | cytosol | - | - | -
ACPPAT181: Acyl-(acyl carrier protein):phosphate acyltransferase (C18:1) | H+ + Cis-octadec-11-enoyl-[acyl-carrier protein] (n-C18:1) + Phosphate → Acyl carrier protein + Octadecanoyl-phosphate (n-C18:1) | cytosol | - | bin_25_unicycler__3_145 or bin_25_unicycler__3_150 | -
APH181: Acylphosphatase (C18:1) | H2O + Octadecanoyl-phosphate (n-C18:1) → 2 H+ + Octadecenoate (n-C18:1) + Phosphate | cytosol | - | - | -
LPLIPAL2G161: Lysophospholipase L2 (2-acylglycerophosphoglycerol, n-C16:1) | 2-Acyl-sn-glycero-3-phosphoglycerol (n-C16:1) + H2O → Glycerophosphoglycerol + H+ + Hexadecenoate (n-C16:1) | cytosol | - | - | -
GPDDA4: Glycerophosphodiester phosphodiesterase (Glycerophosphoglycerol) | Glycerophosphoglycerol + H2O → Glycerol + Glycerol 3-phosphate + H+ | cytosol | 3.1.4.46 | - | -
G3PAT120: Glycerol-3-phosphate acyltransferase (C12:0) | Dodecanoyl-ACP (n-C12:0ACP) + Glycerol 3-phosphate → 1-dodecanoyl-sn-glycerol 3-phosphate + Acyl carrier protein | cytosol | 2.3.1.15 | bin_25_unicycler__3_145 or bin_25_unicycler__3_150 | -
AGPAT120: 1-tetradecanoyl-sn-glycerol 3-phosphate O-acyltransferase (n-C12:0) | 1-dodecanoyl-sn-glycerol 3-phosphate + Dodecanoyl-ACP (n-C12:0ACP) → Acyl carrier protein + 1,2-didodecanoyl-sn-glycerol 3-phosphate | cytosol | 2.3.1.51 | - | -
DASYN120: CDP-diacylglycerol synthetase (n-C12:0) | CTP + H+ + 1,2-didodecanoyl-sn-glycerol 3-phosphate → CDP-1,2-didodecanoylglycerol + Diphosphate | cytosol | 2.7.7.41 | bin_25_unicycler__3_60 or bin_25_unicycler__3_74 | -
PGSA120: Phosphatidylglycerol synthase (n-C12:0) | CDP-1,2-didodecanoylglycerol + Glycerol 3-phosphate → CMP + H+ + Phosphatidylglycerophosphate (didodecanoyl, n-C12:0) | cytosol | 2.7.8.5 | bin_25_unicycler__3_46 | -
PGPP120: Phosphatidylglycerol phosphate phosphatase (n-C14:0) | H2O + Phosphatidylglycerophosphate (didodecanoyl, n-C12:0) → Phosphatidylglycerol (didodecanoyl, n-C12:0) + Phosphate | cytosol | 3.1.3.27 | - | -
PAPA120: Phosphatidate phosphatase (n-C12:0) | H2O + 1,2-didodecanoyl-sn-glycerol 3-phosphate → 1,2-Diacyl-sn-glycerol (didodecanoyl, n-C12:0) + Phosphate | cytosol | - | - | -
DAGK120: Diacylglycerol kinase (n-C12:0) | 1,2-Diacyl-sn-glycerol (didodecanoyl, n-C12:0) + ATP → ADP + H+ + 1,2-didodecanoyl-sn-glycerol 3-phosphate | cytosol | - | bin_25_unicycler__4_25 or bin_25_unicycler__9_31 | -
G3PAT140: Glycerol-3-phosphate acyltransferase (C14:0) | Glycerol 3-phosphate + Myristoyl-ACP (n-C14:0ACP) → 1-tetradecanoyl-sn-glycerol 3-phosphate + Acyl carrier protein | cytosol | 2.3.1.15 | bin_25_unicycler__3_145 or bin_25_unicycler__3_150 | -
AGPAT140: 1-tetradecanoyl-sn-glycerol 3-phosphate O-acyltransferase (n-C14:0) | 1-tetradecanoyl-sn-glycerol 3-phosphate + Myristoyl-ACP (n-C14:0ACP) → Acyl carrier protein + 1,2-ditetradecanoyl-sn-glycerol 3-phosphate | cytosol | 2.3.1.51 | - | -
DASYN140: CDP-diacylglycerol synthetase (n-C14:0) | CTP + H+ + 1,2-ditetradecanoyl-sn-glycerol 3-phosphate → CDP-1,2-ditetradecanoylglycerol + Diphosphate | cytosol | 2.7.7.41 | bin_25_unicycler__3_60 or bin_25_unicycler__3_74 | -
PGSA140: Phosphatidylglycerol synthase (n-C14:0) | CDP-1,2-ditetradecanoylglycerol + Glycerol 3-phosphate → CMP + H+ + Phosphatidylglycerophosphate (ditetradecanoyl, n-C14:0) | cytosol | - | bin_25_unicycler__3_46 | -
PGPP140: Phosphatidylglycerol phosphate phosphatase (n-C14:0) | H2O + Phosphatidylglycerophosphate (ditetradecanoyl, n-C14:0) → Phosphatidylglycerol (ditetradecanoyl, n-C14:0) + Phosphate | cytosol | - | - | -
PAPA140: Phosphatidate phosphatase (n-C14:0) | H2O + 1,2-ditetradecanoyl-sn-glycerol 3-phosphate → 1,2-Diacyl-sn-glycerol (ditetradecanoyl, n-C14:0) + Phosphate | cytosol | - | - | -
DAGK140: Diacylglycerol kinase (n-C14:0) | 1,2-Diacyl-sn-glycerol (ditetradecanoyl, n-C14:0) + ATP → ADP + H+ + 1,2-ditetradecanoyl-sn-glycerol 3-phosphate | cytosol | - | bin_25_unicycler__4_25 or bin_25_unicycler__9_31 | -
G3PAT160: Glycerol-3-phosphate acyltransferase (C16:0) | Glycerol 3-phosphate + Palmitoyl-ACP (n-C16:0ACP) → 1-hexadecanoyl-sn-glycerol 3-phosphate + Acyl carrier protein | cytosol | 2.3.1.15 | bin_25_unicycler__10_30 or bin_25_unicycler__3_145 or bin_25_unicycler__3_150 | -
AGPAT160: 1-hexadecanoyl-sn-glycerol 3-phosphate O-acyltransferase (n-C16:0) | 1-hexadecanoyl-sn-glycerol 3-phosphate + Palmitoyl-ACP (n-C16:0ACP) → Acyl carrier protein + 1,2-dihexadecanoyl-sn-glycerol 3-phosphate | cytosol | 2.3.1.51 | bin_25_unicycler__2_4 | -
DASYN160: CDP-diacylglycerol synthetase (n-C16:0) | CTP + H+ + 1,2-dihexadecanoyl-sn-glycerol 3-phosphate → CDP-1,2-dihexadecanoylglycerol + Diphosphate | cytosol | 2.7.7.41 | bin_25_unicycler__3_60 or bin_25_unicycler__3_74 | -
PGSA160: Phosphatidylglycerol synthase (n-C16:0) | CDP-1,2-dihexadecanoylglycerol + Glycerol 3-phosphate → CMP + H+ + Phosphatidylglycerophosphate (dihexadecanoyl, n-C16:0) | cytosol | 2.7.8.5 | bin_25_unicycler__3_46 | -
PGPP160: Phosphatidylglycerol phosphate phosphatase (n-C16:0) | H2O + Phosphatidylglycerophosphate (dihexadecanoyl, n-C16:0) → Phosphatidylglycerol (dihexadecanoyl, n-C16:0) + Phosphate | cytosol | 3.1.3.27 | - | -
PAPA160: Phosphatidate phosphatase (n-C16:0) | H2O + 1,2-dihexadecanoyl-sn-glycerol 3-phosphate → 1,2-Diacyl-sn-glycerol (dihexadecanoyl, n-C16:0) + Phosphate | cytosol | 3.1.3.4 | - | -
DAGK160: Diacylglycerol kinase (n-C16:0) | 1,2-Diacyl-sn-glycerol (dihexadecanoyl, n-C16:0) + ATP → ADP + H+ + 1,2-dihexadecanoyl-sn-glycerol 3-phosphate | cytosol | 2.7.1.107 | bin_25_unicycler__4_25 or bin_25_unicycler__9_31 | -
G3PAT161: Glycerol-3-phosphate acyltransferase (C16:1) | Glycerol 3-phosphate + Cis-hexadec-9-enoyl-[acyl-carrier protein] (n-C16:1) → 1-hexadec-9-enoyl-sn-glycerol 3-phosphate + Acyl carrier protein | cytosol | 2.3.1.15 | bin_25_unicycler__10_30 or bin_25_unicycler__3_145 or bin_25_unicycler__3_150 | -
AGPAT161: 1-hexadec-7-enoyl-sn-glycerol 3-phosphate O-acyltransferase (n-C16:1) | 1-hexadec-9-enoyl-sn-glycerol 3-phosphate + Cis-hexadec-9-enoyl-[acyl-carrier protein] (n-C16:1) → Acyl carrier protein + 1,2-dihexadec-9-enoyl-sn-glycerol 3-phosphate | cytosol | 2.3.1.51 | bin_25_unicycler__2_4 | -
DASYN161: CDP-diacylglycerol synthetase (n-C16:1) | CTP + H+ + 1,2-dihexadec-9-enoyl-sn-glycerol 3-phosphate → CDP-1,2-dihexadec-9-enoylglycerol + Diphosphate | cytosol | 2.7.7.41 | bin_25_unicycler__3_60 or bin_25_unicycler__3_74 | -
PGSA161: Phosphatidylglycerol synthase (n-C16:1) | CDP-1,2-dihexadec-9-enoylglycerol + Glycerol 3-phosphate → CMP + H+ + Phosphatidylglycerophosphate (dihexadec-9-enoyl, n-C16:1) | cytosol | 2.7.8.5 | bin_25_unicycler__3_46 | -
PGPP161: Phosphatidylglycerol phosphate phosphatase (n-C16:1) | H2O + Phosphatidylglycerophosphate (dihexadec-9-enoyl, n-C16:1) → Phosphatidylglycerol (dihexadec-9-enoyl, n-C16:1) + Phosphate | cytosol | 3.1.3.27 | - | -
PAPA161: Phosphatidate phosphatase (n-C16:1) | H2O + 1,2-dihexadec-9-enoyl-sn-glycerol 3-phosphate → 1,2-Diacyl-sn-glycerol (dihexadec-9-enoyl, n-C16:1) + Phosphate | cytosol | - | - | -
DAGK161: Diacylglycerol kinase (n-C16:1) | 1,2-Diacyl-sn-glycerol (dihexadec-9-enoyl, n-C16:1) + ATP → ADP + H+ + 1,2-dihexadec-9-enoyl-sn-glycerol 3-phosphate | cytosol | - | bin_25_unicycler__4_25 or bin_25_unicycler__9_31 | -
G3PAT180: Glycerol-3-phosphate acyltransferase (C18:0) | Glycerol 3-phosphate + Octadecanoyl-ACP (n-C18:0ACP) → 1-octadecanoyl-sn-glycerol 3-phosphate + Acyl carrier protein | cytosol | 2.3.1.15 | bin_25_unicycler__10_30 or bin_25_unicycler__3_145 or bin_25_unicycler__3_150 | -
AGPAT180: 1-octadecanoyl-sn-glycerol 3-phosphate O-acyltransferase (n-C18:0) | 1-octadecanoyl-sn-glycerol 3-phosphate + Octadecanoyl-ACP (n-C18:0ACP) → Acyl carrier protein + 1,2-dioctadecanoyl-sn-glycerol 3-phosphate | cytosol | 2.3.1.51 | bin_25_unicycler__2_4 | -
DASYN180: CDP-diacylglycerol synthetase (n-C18:0) | CTP + H+ + 1,2-dioctadecanoyl-sn-glycerol 3-phosphate → CDP-1,2-dioctadecanoylglycerol + Diphosphate | cytosol | 2.7.7.41 | bin_25_unicycler__3_60 or bin_25_unicycler__3_74 | -
PGSA180: Phosphatidylglycerol synthase (n-C18:0) | CDP-1,2-dioctadecanoylglycerol + Glycerol 3-phosphate → CMP + H+ + Phosphatidylglycerophosphate (dioctadecanoyl, n-C18:0) | cytosol | 2.7.8.5 | bin_25_unicycler__3_46 | -
PGPP180: Phosphatidylglycerol phosphate phosphatase (n-C18:0) | H2O + Phosphatidylglycerophosphate (dioctadecanoyl, n-C18:0) → Phosphatidylglycerol (dioctadecanoyl, n-C18:0) + Phosphate | cytosol | 3.1.3.27 | - | -
PAPA180: Phosphatidate phosphatase (n-C18:0) | H2O + 1,2-dioctadecanoyl-sn-glycerol 3-phosphate → 1,2-Diacyl-sn-glycerol (dioctadecanoyl, n-C18:0) + Phosphate | cytosol | - | - | -
DAGK180: Diacylglycerol kinase (n-C18:0) | 1,2-Diacyl-sn-glycerol (dioctadecanoyl, n-C18:0) + ATP → ADP + H+ + 1,2-dioctadecanoyl-sn-glycerol 3-phosphate | cytosol | - | bin_25_unicycler__4_25 or bin_25_unicycler__9_31 | -
G3PAT181: Glycerol-3-phosphate acyltransferase (C18:1) | Glycerol 3-phosphate + Cis-octadec-11-enoyl-[acyl-carrier protein] (n-C18:1) → 1-octadec-11-enoyl-sn-glycerol 3-phosphate + Acyl carrier protein | cytosol | 2.3.1.15 | bin_25_unicycler__10_30 or bin_25_unicycler__3_145 or bin_25_unicycler__3_150 | -
AGPAT181: 1-octadec-7-enoyl-sn-glycerol 3-phosphate O-acyltransferase (n-C18:1) | 1-octadec-11-enoyl-sn-glycerol 3-phosphate + Cis-octadec-11-enoyl-[acyl-carrier protein] (n-C18:1) → Acyl carrier protein + 1,2-dioctadec-11-enoyl-sn-glycerol 3-phosphate | cytosol | 2.3.1.51 | bin_25_unicycler__2_4 | -
DASYN181: CDP-diacylglycerol synthetase (n-C18:1) | CTP + H+ + 1,2-dioctadec-11-enoyl-sn-glycerol 3-phosphate → CDP-1,2-dioctadec-11-enoylglycerol + Diphosphate | cytosol | 2.7.7.41 | bin_25_unicycler__3_60 or bin_25_unicycler__3_74 | -
PGSA181: Phosphatidylglycerol synthase (n-C18:1) | CDP-1,2-dioctadec-11-enoylglycerol + Glycerol 3-phosphate → CMP + H+ + Phosphatidylglycerophosphate (dioctadec-11-enoyl, n-C18:1) | cytosol | 2.7.8.5 | bin_25_unicycler__3_46 | -
PGPP181: Phosphatidylglycerol phosphate phosphatase (n-C18:1) | H2O + Phosphatidylglycerophosphate (dioctadec-11-enoyl, n-C18:1) → Phosphatidylglycerol (dioctadec-11-enoyl, n-C18:1) + Phosphate | cytosol | 3.1.3.27 | - | -
PAPA181: Phosphatidate phosphatase (n-C18:1) | H2O + 1,2-dioctadec-11-enoyl-sn-glycerol 3-phosphate → 1,2-Diacyl-sn-glycerol (dioctadec-11-enoyl, n-C18:1) + Phosphate | cytosol | - | - | -
DAGK181: Diacylglycerol kinase (n-C18:1) | 1,2-Diacyl-sn-glycerol (dioctadec-11-enoyl, n-C18:1) + ATP → ADP + H+ + 1,2-dioctadec-11-enoyl-sn-glycerol 3-phosphate | cytosol | - | bin_25_unicycler__4_25 or bin_25_unicycler__9_31 | -
G3PD1: Glycerol-3-phosphate dehydrogenase (NAD) | Glycerol 3-phosphate + Nicotinamide adenine dinucleotide ⇌ Dihydroxyacetone phosphate + H+ + Nicotinamide adenine dinucleotide - reduced | cytosol | 1.1.1.94 | bin_25_unicycler__10_29 or bin_25_unicycler__3_35 | -
PLIPA1G161pp: Phospholipase A1 (phosphatidylglycerol, n-C16:1) (periplasm) | H2O + Phosphatidylglycerol (dihexadec-9-enoyl, n-C16:1) → 2-Acyl-sn-glycero-3-phosphoglycerol (n-C16:1) + H+ + Hexadecenoate (n-C16:1) | periplasm | - | - | -
PLIPA2G120pp: Phospholipase A2 (phosphatidylglycerol, n-C12:0) (periplasm) | H2O + Phosphatidylglycerol (didodecanoyl, n-C12:0) → 1-Acyl-sn-glycero-3-phosphoglycerol (n-C12:0) + Dodecanoate (n-C12:0) + H+ | periplasm | - | - | -
LPLIPAL1G120pp: Lysophospholipase L1 (2-acylglycerophosphoglycerol, n-C12:0) (periplasm) | 1-Acyl-sn-glycero-3-phosphoglycerol (n-C12:0) + H2O → Dodecanoate (n-C12:0) + Glycerophosphoglycerol + H+ | periplasm | - | - | -
PLIPA2G140pp: Phospholipase A2 (phosphatidylglycerol, n-C14:0) (periplasm) | H2O + Phosphatidylglycerol (ditetradecanoyl, n-C14:0) → 1-Acyl-sn-glycero-3-phosphoglycerol (n-C14:0) + H+ + Tetradecanoate (n-C14:0) | periplasm | - | - | -
LPLIPAL1G140pp: Lysophospholipase L1 (2-acylglycerophosphoglycerol, n-C14:0) (periplasm) | 1-Acyl-sn-glycero-3-phosphoglycerol (n-C14:0) + H2O → Glycerophosphoglycerol + H+ + Tetradecanoate (n-C14:0) | periplasm | - | - | -
PLIPA2G160pp: Phospholipase A2 (phosphatidylglycerol, n-C16:0) (periplasm) | H2O + Phosphatidylglycerol (dihexadecanoyl, n-C16:0) → 1-Acyl-sn-glycero-3-phosphoglycerol (n-C16:0) + H+ + Hexadecanoate (n-C16:0) | periplasm | - | - | -
LPLIPAL1G160pp: Lysophospholipase L1 (2-acylglycerophosphoglycerol, n-C16:0) (periplasm) | 1-Acyl-sn-glycero-3-phosphoglycerol (n-C16:0) + H2O → Glycerophosphoglycerol + H+ + Hexadecanoate (n-C16:0) | periplasm | - | - | -
PLIPA2G180pp: Phospholipase A2 (phosphatidylglycerol, n-C18:0) (periplasm) | H2O + Phosphatidylglycerol (dioctadecanoyl, n-C18:0) → 1-Acyl-sn-glycero-3-phosphoglycerol (n-C18:0) + H+ + Octadecanoate (n-C18:0) | periplasm | - | - | -
LPLIPAL1G180pp: Lysophospholipase L1 (2-acylglycerophosphoglycerol, n-C18:0) (periplasm) | 1-Acyl-sn-glycero-3-phosphoglycerol (n-C18:0) + H2O → Glycerophosphoglycerol + H+ + Octadecanoate (n-C18:0) | periplasm | - | - | -
PLIPA2G181pp: Phospholipase A2 (phosphatidylglycerol, n-C18:1) (periplasm) | H2O + Phosphatidylglycerol (dioctadec-11-enoyl, n-C18:1) → 1-Acyl-sn-glycero-3-phosphoglycerol (n-C18:1) + H+ + Octadecenoate (n-C18:1) | periplasm | - | - | -
LPLIPAL1G181pp: Lysophospholipase L1 (2-acylglycerophosphoglycerol, n-C18:1) (periplasm) | 1-Acyl-sn-glycero-3-phosphoglycerol (n-C18:1) + H2O → Glycerophosphoglycerol + H+ + Octadecenoate (n-C18:1) | periplasm | - | - | -
SO3R: Sulfite reductase | 5 H+ + 3 Nicotinamide adenine dinucleotide - reduced + Sulfite → 3 H2O + Hydrogen sulfide + 3 Nicotinamide adenine dinucleotide | cytosol | - | - | -
CDAPPA141: CDP-Diacylglycerol pyrophostatase (n-C14:1) | CDP-1,2-ditetradec-7-enoylglycerol + H2O → CMP + 2 H+ + 1,2-ditetradec-7-enoyl-sn-glycerol 3-phosphate | cytosol | 3.6.1.26 | - | -
DASYN141: CDP-diacylglycerol synthetase (n-C14:1) | CTP + H+ + 1,2-ditetradec-7-enoyl-sn-glycerol 3-phosphate → CDP-1,2-ditetradec-7-enoylglycerol + Diphosphate | cytosol | 2.7.7.41 | bin_25_unicycler__3_74 | -
PAPA141: Phosphatidate phosphatase (n-C14:1) | H2O + 1,2-ditetradec-7-enoyl-sn-glycerol 3-phosphate → 1,2-Diacyl-sn-glycerol (ditetradec-7-enoyl, n-C14:1) + Phosphate | cytosol | - | - | -
DAGK141: Diacylglycerol kinase (n-C14:1) | 1,2-Diacyl-sn-glycerol (ditetradec-7-enoyl, n-C14:1) + ATP → ADP + H+ + 1,2-ditetradec-7-enoyl-sn-glycerol 3-phosphate | cytosol | - | bin_25_unicycler__4_25 | -